A KEGG organism pathway
Organism: Niabella insulamsoli (Prokaryotes > Bacteria > Bacteroidota > Niabella)
Derived from the reference map by orthology, which does not show that the pathway is active here.
Only part of this genome's gene assignments is listed here.

Reaction sequence 1 (genes listed for only part of it):
(1) alpha-D-Glucose => alpha-D-Glucose 6-phosphate. Reaction R01786 or R02189 or R09085.
(2) alpha-D-Glucose 6-phosphate <=> D-Fructose 6-phosphate (R13199, EC 5.3.1.9). Catalysed by glucose-6-phosphate isomerase: pgi (ABDK00_012890).
(3) D-Fructose 6-phosphate => D-Fructose 1,6-bisphosphate. ATP + D-Fructose 6-phosphate <=> ADP + D-Fructose 1,6-bisphosphate (R00756, EC 2.7.1.11). Catalysed by ATP-dependent phosphofructokinase / diphosphate-dependent phosphofructokinase: ABDK00_010000.
(4) D-Fructose 1,6-bisphosphate <=> Glycerone phosphate + D-Glyceraldehyde 3-phosphate (R01068, EC 4.1.2.13). Catalysed by fructose-bisphosphate aldolase, class II: fbaA (ABDK00_011045).
(5) Glycerone phosphate <=> D-Glyceraldehyde 3-phosphate. D-Glyceraldehyde 3-phosphate <=> Glycerone phosphate (R01015, EC 5.3.1.1). Catalysed by triosephosphate isomerase (TIM): tpiA (ABDK00_012865).
(6) D-Glyceraldehyde 3-phosphate <=> 3-Phospho-D-glyceroyl phosphate. D-Glyceraldehyde 3-phosphate + Orthophosphate + NAD+ <=> 3-Phospho-D-glyceroyl phosphate + NADH + H+ (R01061, EC 1.2.1.12). Catalysed by glyceraldehyde 3-phosphate dehydrogenase (phosphorylating): gap (ABDK00_005750).
(7) 3-Phospho-D-glyceroyl phosphate <=> 3-Phospho-D-glycerate. Reaction R01512.
(8) 3-Phospho-D-glycerate <=> 2-Phospho-D-glycerate. 2-Phospho-D-glycerate <=> 3-Phospho-D-glycerate (R01518, EC 5.4.2.12). Catalysed by 2,3-bisphosphoglycerate-independent phosphoglycerate mutase: gpmI (ABDK00_003045).
(9) 2-Phospho-D-glycerate <=> Phosphoenolpyruvate. 2-Phospho-D-glycerate <=> Phosphoenolpyruvate + H2O (R00658, EC 4.2.1.11). Catalysed by enolase 1/2/3: eno (ABDK00_006090).
(10) Phosphoenolpyruvate => Pyruvate. ATP + Pyruvate <=> ADP + Phosphoenolpyruvate (R00200, EC 2.7.1.40). Catalysed by pyruvate kinase: pyk (ABDK00_010005).

Reaction sequence 2 (genes listed for only part of it):
(1) 2-Oxoglutarate + Enzyme N6-(lipoyl)lysine => [Dihydrolipoyllysine-residue succinyltransferase] S-succinyldihydrolipoyllysine. Reaction R00621 then R03316 or R01700.
(2) [Dihydrolipoyllysine-residue succinyltransferase] S-succinyldihydrolipoyllysine => Succinyl-CoA + Enzyme N6-(dihydrolipoyl)lysine. Reaction R02570.
(3) Enzyme N6-(dihydrolipoyl)lysine => Enzyme N6-(lipoyl)lysine. Enzyme N6-(dihydrolipoyl)lysine + NAD+ <=> Enzyme N6-(lipoyl)lysine + NADH + H+ (R07618, EC 1.8.1.4). Catalysed by dihydrolipoyl dehydrogenase: lpdA (ABDK00_011100).
Alternative to steps 1-2: 2-Oxoglutarate <=> Succinyl-CoA. 2 Reduced ferredoxin + Succinyl-CoA + CO2 + 2 H+ <=> 2 Oxidized ferredoxin + 2-Oxoglutarate + CoA (R01197, EC 1.2.7.11, 1.2.7.3). Catalysed by 2-oxoglutarate/2-oxoacid ferredoxin oxidoreductase subunit beta: ABDK00_016360.
(4) Succinyl-CoA <=> Succinate. ATP + Succinate + CoA <=> ADP + Orthophosphate + Succinyl-CoA (R00405, EC 6.2.1.5). Catalysed by succinyl-CoA synthetase alpha subunit: sucD (ABDK00_013360); succinyl-CoA synthetase beta subunit: sucC (ABDK00_004415).
(5) Succinate <=> Fumarate. Reaction R02164.
(6) Fumarate <=> (S)-Malate. (S)-Malate <=> Fumarate + H2O (R01082, EC 4.2.1.2). Catalysed by fumarate hydratase, class II: fumC (ABDK00_002485).
(7) (S)-Malate <=> Oxaloacetate. (S)-Malate + NAD+ <=> Oxaloacetate + NADH + H+ (R00342, EC 1.1.1.37). Catalysed by malate dehydrogenase: mdh (ABDK00_015460).

Reaction sequence 3:
(1) L-Serine => O-Acetyl-L-serine. L-Serine + Acetyl-CoA <=> O-Acetyl-L-serine + CoA (R00586, EC 2.3.1.30). Catalysed by serine O-acetyltransferase: epsC (ABDK00_016065), epsC (ABDK00_016325).
(2) O-Acetyl-L-serine + Hydrogen sulfide => L-Cysteine. O-Acetyl-L-serine + Hydrogen sulfide <=> L-Cysteine + Acetate (R00897, EC 2.5.1.47). Catalysed by cysteine synthase: cysK (ABDK00_016330).

Reaction sequence 4 (genes listed for only part of it):
(1) beta-D-Glucose 6-phosphate => D-Glucono-1,5-lactone 6-phosphate. Reaction R02736 or R10907.
(2) D-Glucono-1,5-lactone 6-phosphate => 6-Phospho-D-gluconate. D-Glucono-1,5-lactone 6-phosphate + H2O <=> 6-Phospho-D-gluconate (R02035, EC 3.1.1.31). Catalysed by 6-phosphogluconolactonase: pgl (ABDK00_016430).
(3) 6-Phospho-D-gluconate => D-Ribulose 5-phosphate. 6-Phospho-D-gluconate + NADP+ <=> D-Ribulose 5-phosphate + CO2 + NADPH + H+ (R01528, EC 1.1.1.44). Catalysed by 6-phosphogluconate dehydrogenase: gndA (ABDK00_016420), gnd (ABDK00_017390). Alternatively: 6-Phospho-D-gluconate + NAD+ <=> D-Ribulose 5-phosphate + CO2 + NADH + H+ (R10221, EC 1.1.1.343). Catalysed by 6-phosphogluconate dehydrogenase: gndA, gnd.
(4) D-Ribulose 5-phosphate <=> D-Xylulose 5-phosphate. Reaction R01529.
(5) From the product of step 3: D-Ribulose 5-phosphate <=> D-Ribose 5-phosphate. D-Ribose 5-phosphate <=> D-Ribulose 5-phosphate (R01056, EC 5.3.1.6). Catalysed by ribose 5-phosphate isomerase A: rpiA (ABDK00_002635); ribose 5-phosphate isomerase B: rpiB (ABDK00_018380).
(6) D-Ribose 5-phosphate + D-Xylulose 5-phosphate <=> Sedoheptulose 7-phosphate + D-Glyceraldehyde 3-phosphate. Reaction R01641.
(7) Sedoheptulose 7-phosphate + D-Glyceraldehyde 3-phosphate <=> D-Erythrose 4-phosphate + D-Fructose 6-phosphate (R08575, EC 2.2.1.2). Catalysed by transaldolase: fsa (ABDK00_002390).
(8) D-Erythrose 4-phosphate + D-Xylulose 5-phosphate <=> D-Fructose 6-phosphate + D-Glyceraldehyde 3-phosphate. Reaction R01067.
(9) D-Fructose 6-phosphate <=> alpha-D-Glucose 6-phosphate. Reaction R13199 (pgi), as in step 2 of reaction sequence 1.
(10) alpha-D-Glucose 6-phosphate <=> beta-D-Glucose 6-phosphate (R02739, EC 5.3.1.9). Catalysed by glucose-6-phosphate isomerase: pgi.

Reaction sequence 5 (genes listed for only part of it):
(1) Glycine + Lipoylprotein => [Protein]-S8-aminomethyldihydrolipoyllysine + CO2. Reaction R03425.
(2) [Protein]-S8-aminomethyldihydrolipoyllysine + Tetrahydrofolate <=> Dihydrolipoylprotein + 5,10-Methylenetetrahydrofolate + Ammonia (R04125, EC 2.1.2.10). Catalysed by glycine cleavage system T protein (aminomethyltransferase): gcvT (ABDK00_018300).
(3) Dihydrolipoylprotein => Lipoylprotein. Dihydrolipoylprotein + NAD+ <=> Lipoylprotein + NADH + H+ (R03815, EC 1.8.1.4). Catalysed by dihydrolipoyl dehydrogenase: lpdA.
(4) From the substrate of step 2: Glycine + Tetrahydrofolate => Ammonia + 5,10-Methylenetetrahydrofolate. Glycine + Tetrahydrofolate + NAD+ <=> 5,10-Methylenetetrahydrofolate + Ammonia + CO2 + NADH + H+ (R01221, EC 1.4.1.27). Catalysed by dihydrolipoyl dehydrogenase: lpdA; glycine cleavage system T protein (aminomethyltransferase): gcvT; glycine cleavage system H protein: gcvH (ABDK00_014920).

Reaction sequence 6 (genes listed for only part of it):
(1) 3-Phospho-D-glycerate => 3-Phosphonooxypyruvate. Reaction R01513.
(2) 3-Phosphonooxypyruvate => O-Phospho-L-serine. O-Phospho-L-serine + 2-Oxoglutarate <=> 3-Phosphonooxypyruvate + L-Glutamate (R04173, EC 2.6.1.52). Catalysed by phosphoserine aminotransferase: serC (ABDK00_005765).
(3) O-Phospho-L-serine => L-Serine. O-Phospho-L-serine + H2O <=> L-Serine + Orthophosphate (R00582, EC 3.1.3.3). Catalysed by phosphoserine phosphatase: ABDK00_000405.

Reaction sequence 7 (genes listed for only part of it):
(1) Phosphoenolpyruvate => Oxaloacetate. Orthophosphate + Oxaloacetate <=> H2O + Phosphoenolpyruvate + CO2 (R00345, EC 4.1.1.31). Catalysed by phosphoenolpyruvate carboxylase: ABDK00_003130.
(2) Oxaloacetate <=> L-Aspartate. Reaction R00355.
(3) L-Aspartate <=> Oxaloacetate. Reaction R00355.
(4) Oxaloacetate => Phosphoenolpyruvate. ATP + Oxaloacetate <=> ADP + Phosphoenolpyruvate + CO2 (R00341, EC 4.1.1.49). Catalysed by phosphoenolpyruvate carboxykinase (ATP): pckA (ABDK00_008355), pckA (ABDK00_009430).

Further reactions:
Acetyl-CoA => Malonyl-CoA. ATP + Acetyl-CoA + HCO3- <=> ADP + Orthophosphate + Malonyl-CoA (R00742, EC 6.4.1.2). Catalysed by acetyl-CoA carboxylase, biotin carboxylase subunit: accC (ABDK00_003575); acetyl-CoA carboxylase carboxyl transferase subunit beta: accD (ABDK00_013595); acetyl-CoA carboxylase biotin carboxyl carrier protein: accB (ABDK00_003570).
Acetoacetyl-CoA <=> Acetyl-CoA. 2 Acetyl-CoA <=> CoA + Acetoacetyl-CoA (R00238, EC 2.3.1.9). Catalysed by acetyl-CoA C-acetyltransferase: ABDK00_011260.
Acetyl-CoA <=> Pyruvate. 2 Reduced ferredoxin + Acetyl-CoA + CO2 + 2 H+ <=> 2 Oxidized ferredoxin + Pyruvate + CoA (R01196, EC 1.2.7.11). Catalysed by 2-oxoglutarate/2-oxoacid ferredoxin oxidoreductase subunit beta: ABDK00_016360.
D-Erythrose 4-phosphate + Glycerone phosphate => Sedoheptulose 1,7-bisphosphate. Sedoheptulose 1,7-bisphosphate <=> Glycerone phosphate + D-Erythrose 4-phosphate (R01829, EC 4.1.2.13). Catalysed by fructose-bisphosphate aldolase, class II: fbaA.
Glycine => L-Serine. 5,10-Methylenetetrahydrofolate + Glycine + H2O <=> Tetrahydrofolate + L-Serine (R00945, EC 2.1.2.1). Catalysed by glycine hydroxymethyltransferase: glyA (ABDK00_011415).
Acetyl phosphate <=> Acetyl-CoA. Acetyl-CoA + Orthophosphate <=> CoA + Acetyl phosphate (R00230, EC 2.3.1.8). Catalysed by phosphate acetyltransferase: pta (ABDK00_007935).
Acetate => Acetyl-CoA. ATP + Acetate + CoA <=> AMP + Diphosphate + Acetyl-CoA (R00235, EC 6.2.1.1). Catalysed by acetyl-CoA synthetase: acs (ABDK00_007110).
2-Dehydro-3-deoxy-6-phospho-D-gluconate <=> D-Glyceraldehyde 3-phosphate + Pyruvate (R05605, EC 4.1.2.14). Catalysed by 2-dehydro-3-deoxyphosphogluconate aldolase / (4S)-4-hydroxy-2-oxoglutarate aldolase: ABDK00_003250.
Oxaloacetate + Acetyl-CoA <=> Citrate. Citrate + CoA <=> Acetyl-CoA + H2O + Oxaloacetate (R00351, EC 2.3.3.5). Catalysed by 2-methylcitrate synthase: prpC (ABDK00_013375).
2-Oxoglutarate <=> L-Glutamate. L-Glutamate + NADP+ + H2O <=> 2-Oxoglutarate + Ammonia + NADPH + H+ (R00248, EC 1.4.1.3). Catalysed by glutamate dehydrogenase (NAD(P)+): ABDK00_008430.
Pyruvate => Acetyl-CoA. Pyruvate + CoA + NAD+ <=> Acetyl-CoA + CO2 + NADH + H+ (R00209, EC 1.2.1.104). Catalysed by pyruvate dehydrogenase E1 component subunit alpha: pdhA (ABDK00_008650); dihydrolipoyl dehydrogenase: lpdA.
2-Oxoglutarate => Succinyl-CoA. 2-Oxoglutarate + CoA + NAD+ <=> Succinyl-CoA + CO2 + NADH + H+ (R08549, EC 1.2.1.105). Catalysed by dihydrolipoyl dehydrogenase: lpdA.
alpha-D-Glucose 6-phosphate <=> beta-D-Fructose 6-phosphate (R02740, EC 5.3.1.9). Catalysed by glucose-6-phosphate isomerase: pgi.
L-Serine => Ammonia + Pyruvate. L-Serine <=> Pyruvate + Ammonia (R00220, EC 4.3.1.19). Catalysed by threonine dehydratase: ilvA (ABDK00_003800).

Other genes on the map:
prpB (ABDK00_013380): methylisocitrate lyase [K03417; EC 4.1.3.30]

Name of this pathway: Carbon metabolism - Niabella insulamsoli
KEGG pathway nij01200
Class: Pathway map

Carbon metabolism is the most basic aspect of life. This map presents an overall view of central carbon metabolism, where the number of carbons is shown for each compound denoted by a circle, excluding a cofactor (CoA, CoM, THF, or THMPT) that is replaced by an asterisk. The map contains carbon utilization pathways of glycolysis (map00010), pentose phosphate pathway (map00030), and citrate cycle (map00020), and six known carbon fixation pathways (map00710 and map00720) as well as some pathways of methane metabolism (map00680). The six carbon fixation pathways are: (1) reductive pentose phosphate cycle (Calvin cycle) in plants and cyanobacteria that perform oxygenic photosynthesis, (2) reductive citrate cycle in photosynthetic green sulfur bacteria and some chemolithoautotrophs, (3) 3-hydroxypropionate bi-cycle in photosynthetic green nonsulfur bacteria, two variants of 4-hydroxybutyrate pathways in Crenarchaeota called (4) hydroxypropionate-hydroxybutyrate cycle and (5) dicarboxylate-hydroxybutyrate cycle, and (6) reductive acetyl-CoA pathway in methanogenic bacteria.

Modules complete in this genome:
Cysteine biosynthesis, serine => cysteine (M00021)
Citrate cycle, first carbon oxidation, oxaloacetate => 2-oxoglutarate (M00010)
Citrate cycle, second carbon oxidation, 2-oxoglutarate => oxaloacetate (M00011)
Glycolysis, core module involving three-carbon compounds (M00002)
Glycolysis (Embden-Meyerhof pathway), glucose => pyruvate (M00001)
Pentose phosphate pathway, non-oxidative phase, fructose-6P => ribose-5P (M00007)
Phosphate acetyltransferase-acetate kinase pathway, acetyl-CoA => acetate (M00579)
CAM (Crassulacean acid metabolism), dark (M00168)
Methylcitrate cycle (M00982)
